One subsystem of EMBL GEMs Bacteroides barnesiae DSM 18169 JCM 13652, a genome-scale metabolic model of Bacteroides barnesiae DSM 18169 JCM 13652: 5 reactions and 8 genes.
The model file names no subsystems; reactions are grouped by the subsystem or pathway that their identifiers have in BiGG, VMH, KEGG or MetaCyc, so a group may be only a fragment of its pathway.

1. Acetate kinase, EC 2.7.2.15
   Acetate + ATP ⇌ Acetyl phosphate + ADP  (cytosol)
   Genes: purT or C510_RS0112440

2. Phosphotransacetylase, EC 2.3.1.8
   Acetyl-CoA + Phosphate ⇌ Acetyl phosphate + CoA  (cytosol)
   Genes: C510_RS0104145 or pta

3. D-Lactaldehyde NAD+ oxidoreductase (glutathione-formylating)
   Reduced glutathione + D-Lactaldehyde + NAD+ ⇌ H+ + (R)-S-Lactoylglutathione + NADH  (cytosol)
   Genes: C510_RS0108395

4. Oxaloacetate decarboxylase, EC 4.1.1.3
   H+ + Oxaloacetate → CO2 + Pyruvate  (cytosol)
   Genes: C510_RS0106435

5. Pyruvate formate lyase, EC 2.3.1.54
   CoA + Pyruvate → Acetyl-CoA + Formate  (cytosol)
   Genes: pflB or (pflA and pflB)

Subsystem: Pyruvate metabolism